sphingosine and sphingosine-1-phosphate metabolism in an organism or community that the file does not name
Subsystem of LPlantarum (Anna-cell/mimeco), a genome-scale metabolic model of an organism or community that the file does not name. It holds 63 reactions and 5 genes.

- H2O + NADP + 2,5-Dioxopentanoate <-> 2 H+ + NADPH + 2-Oxoglutarate in the cytosol. 2,5-dioxopentanoate:NADP+ 5-oxidoreductase (EC 1.2.1.3, 1.1.1.70), encoded by WP_003642338.1 or WP_022638376.1. KEGG R00264; MetaNetX MNXR106443.
- H2O + NAD + Acetaldehyde -> 2 H+ + NADH + Acetate in the cytosol. Acetaldehyde:NAD+ oxidoreductase (EC 1.2.1.3, 1.1.1.70), encoded by WP_003642338.1 or WP_022638376.1. KEGG R00710; MetaNetX MNXR95749.
- 2 H+ + NADH + beta-Alanine <-> H2O + NAD + 3-Aminopropanal in the cytosol. 3-aminopropanal:NAD+ oxidoreductase (EC 1.2.1.3, 1.1.1.70), encoded by WP_003642338.1 or WP_022638376.1. KEGG R00904; MetaNetX MNXR95748.
- ATP + CoA + Butyrate -> PPi + H+ + AMP + Butyryl-CoA in the cytosol. Butanoate:CoA ligase (AMP-forming) (EC 6.2.1.3), no gene assigned. KEGG R01176; MetaNetX MNXR106852.
- H+ + NADPH + (2E)-Hexadecenoyl-CoA -> NADP + Palmitoyl-CoA in the cytosol. hexadecanoyl-CoA:NADP+ trans-2-oxidoreductase (EC 1.3.1.38), encoded by WP_013355875.1. KEGG R01278; MetaNetX MNXR95375.
- ATP + CoA + Palmitate -> PPi + H+ + AMP + Palmitoyl-CoA in the cytosol. Palmitate:CoA ligase (AMP-forming) (EC 6.2.1.3), no gene assigned. KEGG R01280; MetaNetX MNXR99153.
- H2O + NAD + D-Glyceraldehyde -> 2 H+ + NADH + Glycerate in the cytosol. D-Glyceraldehyde:NAD+ oxidoreductase (EC 1.2.1.3, 1.1.1.70), encoded by WP_022638376.1. KEGG R01752; MetaNetX MNXR100310.
- H2O + NADP + 4-Aminobutanal -> 2 H+ + NADPH + GABA in the cytosol. 4-Aminobutyraldehyde:NAD+ oxidoreductase (EC 1.2.1.3, 1.1.1.70), encoded by WP_022638376.1. KEGG R01986; MetaNetX MNXR94991.
- H+ + NADPH + 2-trans-Hexadecenal -> NADP + Hexadecanal in the cytosol. hexadecanal:NADP+ delta2-oxidoreductase (EC 1.3.1.27), encoded by WP_003640711.1 or WP_003641660.1. KEGG R02463; MetaNetX MNXR107525.
- H2O + NAD + 4-Aminobutanal -> 2 H+ + NADH + GABA in the cytosol. 4-aminobutanal:NAD+ 1-oxidoreductase (EC 1.2.1.3, 1.1.1.70), encoded by WP_003642338.1 or WP_022638376.1. KEGG R02549; MetaNetX MNXR95191.
- H2O + NAD + Indoleacetaldehyde <-> 2 H+ + NADH + Indoleacetate in the cytosol. Indole-3-acetaldehyde:NAD+ oxidoreductase (EC 1.2.1.3, 1.1.1.70), encoded by WP_022638376.1. KEGG R02678; MetaNetX MNXR95744.
- H2O + NAD + 2-Propyn-1-al <-> 2 H+ + NADH + Propynoate in the cytosol. 2-Propyn-1-al:NAD+ oxidoreductase (EC 1.2.1.3, 1.1.1.70), encoded by WP_022638376.1. KEGG R02940; MetaNetX MNXR107839.
- 2 H2O + NAD + Glucurone -> 3 H+ + NADH + D-Glucarate in the cytosol. D-Glucuronolactone:NAD+ oxidoreductase (EC 1.2.1.3, 1.1.1.70), encoded by WP_022638376.1. KEGG R02957; MetaNetX MNXR95753.
- H2O + NAD + 4-Trimethylammoniobutanal <-> 2 H+ + NADH + gamma-butyrobetaine in the cytosol. 4-Trimethylammoniobutanal:NAD+ 1-oxidoreductase (EC 1.2.1.3, 1.1.1.70), encoded by WP_003642338.1 or WP_022638376.1. KEGG R03283; MetaNetX MNXR108074.
- H2O + NAD + Protocatechuatealdehyde <-> 2 H+ + NADH + Homoprotocatechuate in the cytosol. 3,4-Dihydroxyphenylacetaldehyde:NAD+ oxidoreductase (EC 1.2.1.3, 1.1.1.70), encoded by WP_022638376.1. KEGG R03300; MetaNetX MNXR94831.
- H+ + NADPH + (2E)-Octenoyl-CoA -> NADP + Octanoyl-CoA in the cytosol. trans-Oct-2-enoyl-CoA reductase (EC 1.3.1.38), encoded by WP_013355875.1. KEGG R03776; MetaNetX MNXR95371.
- H+ + NADPH + (2E)-Dodecenoyl-CoA -> NADP + Lauroyl-CoA in the cytosol. trans-Dodec-2-enoyl-CoA reductase (EC 1.3.1.38), encoded by WP_013355875.1. KEGG R03856; MetaNetX MNXR95373.
- H2O + NAD + 3-Oxo-2-methylpropanoate <-> 2 H+ + NADH + Methylmalonate in the cytosol. (S)-Methylmalonate semialdehyde:NAD+ oxidoreductase (EC 1.2.1.3, 1.1.1.70), encoded by WP_022638376.1.
- H+ + NADPH + (2E)-Tetradecenoyl-CoA -> NADP + Myristoyl-CoA in the cytosol. trans-Tetradec-2-enoyl-CoA reductase (EC 1.3.1.38), encoded by WP_013355875.1. KEGG R03989; MetaNetX MNXR95374.
- H2O + NAD + Imidazole acetaldehyde <-> 2 H+ + NADH + 4-Imidazoleacetate in the cytosol. Imidazole acetaldehyde:NAD+ oxidoreductase (EC 1.2.1.3, 1.1.1.70), encoded by WP_022638376.1. KEGG R04065; MetaNetX MNXR95745.
- H2O + NAD + 3alpha,7alpha-Dihydroxy-5beta-cholestan-26-al <-> 2 H+ + NADH + 3alpha,7alpha-Dihydroxy-5beta-cholestanate in the cytosol. 3alpha,7alpha-Dihydroxy-5beta-cholestan-26-al:NAD+ oxidoreductase (EC 1.2.1.3, 1.1.1.70), encoded by WP_022638376.1. KEGG R04506; MetaNetX MNXR108934.
- H+ + NADPH + (2E)-Decenoyl-CoA -> NADP + Decanoyl-CoA in the cytosol. trans-Dec-2-enoyl-CoA reductase (EC 1.3.1.38), encoded by WP_013355875.1. KEGG R04753; MetaNetX MNXR109094.
- H2O + NAD + 3,4-Dihydroxymandelaldehyde <-> 2 H+ + NADH + Dihydroxymandelic acid in the cytosol. 3,4-Dihydroxymandelaldehyde:NAD+ oxidoreductase (EC 1.2.1.3, 1.1.1.70), encoded by WP_003642338.1 or WP_022638376.1. KEGG R04882; MetaNetX MNXR109188.
- H2O + NAD + 3-Methoxy-4-hydroxyphenylglycolaldehyde <-> 2 H+ + NADH + Vanillylmandelic acid in the cytosol. 3-Methoxy-4-hydroxyphenylglycolaldehyde:NAD+ oxidoreductase (EC 1.2.1.3, 1.1.1.70), encoded by WP_003642338.1 or WP_022638376.1. KEGG R04891; MetaNetX MNXR109196.
- H2O + NAD + 5-Hydroxyindoleacetaldehyde <-> 2 H+ + NADH + 5-Hydroxyindoleacetate in the cytosol. 5-Hydroxyindoleacetaldehyde:NAD+ oxidoreductase (EC 1.2.1.3, 1.1.1.70), encoded by WP_022638376.1. KEGG R04903; MetaNetX MNXR109205.
- H2O + NAD + N4-Acetylaminobutanal <-> 2 H+ + NADH + 4-Acetamidobutanoate in the cytosol. N4-Acetylaminobutanal:NAD+ oxidoreductase (EC 1.2.1.3, 1.1.1.70), encoded by WP_022638376.1. KEGG R05050; MetaNetX MNXR101805.
- H2O + NAD + 2-Chloroethanal <-> 2 H+ + NADH + Chloroacetic acid in the cytosol. Chloroacetaldehyde:NAD+ oxidoreductase (EC 1.2.1.3, 1.1.1.70), encoded by WP_022638376.1. KEGG R05286; MetaNetX MNXR109457.
- H2O + NAD + Perillaldehyde <-> 2 H+ + NADH + Perillic acid in the cytosol. Aldehyde:NAD+ oxidoreductase (EC 1.2.1.3, 1.1.1.70), encoded by WP_022638376.1. KEGG R06366; MetaNetX MNXR110183.
- H+ + NADPH + (2E)-Hexenoyl-CoA -> NADP + Hexanoyl-CoA in the cytosol. trans-Hex-2-enoyl-CoA reductase (EC 1.3.1.38), encoded by WP_013355875.1. KEGG R06985; MetaNetX MNXR110699.
- ATP + CoA + fa1 -> PPi + AMP + fa1coa in the cytosol. FACOAL140(ISO) (EC 6.2.1.3), no gene assigned.
- ATP + CoA + fa4 -> PPi + AMP + fa4coa in the cytosol. FACOAL150(anteiso) (EC 6.2.1.3), no gene assigned.
- ATP + CoA + fa3 -> PPi + AMP + fa3coa in the cytosol. FACOAL150(ISO) (EC 6.2.1.3), no gene assigned.
- ATP + CoA + fa6 -> PPi + AMP + fa6coa in the cytosol. FACOAL160(ISO) (EC 6.2.1.3), no gene assigned.
- ATP + CoA + fa12 -> PPi + AMP + fa12coa in the cytosol. FACOAL170(anteiso) (EC 6.2.1.3), no gene assigned.
- ATP + CoA + fa11 -> PPi + AMP + fa11coa in the cytosol. FACOAL170(ISO) (EC 6.2.1.3), no gene assigned.
- ATP + CoA + Myristic acid -> PPi + H+ + AMP + Myristoyl-CoA in the cytosol. acyl-coenzyme A ligase (EC 6.2.1.3), no gene assigned.
- ATP [cytosol] + CoA [cytosol] + H+ [extracellular space] + Decanoate [extracellular space] -> PPi [cytosol] + 2 H+ [cytosol] + AMP [cytosol] + Decanoyl-CoA [cytosol]. fatty-acid-CoA ligase (decanoate transport via vectoral Co-A coupling) (EC 6.2.1.3), no gene assigned.
- ATP [cytosol] + CoA [cytosol] + H+ [extracellular space] + ddca [extracellular space] -> PPi [cytosol] + 2 H+ [cytosol] + AMP [cytosol] + Lauroyl-CoA [cytosol]. fatty-acid-CoA ligase (dodecanoate transport via vectoral Co-A coupling) (EC 6.2.1.3), no gene assigned.
- ATP [cytosol] + CoA [cytosol] + H+ [extracellular space] + Myristic acid [extracellular space] -> PPi [cytosol] + 2 H+ [cytosol] + AMP [cytosol] + Myristoyl-CoA [cytosol]. fatty-acid-CoA ligase (tetradecanoate transport via vectoral Co-A coupling) (EC 6.2.1.3), no gene assigned.
- ATP [cytosol] + CoA [cytosol] + H+ [extracellular space] + tetradecenoate [extracellular space] -> PPi [cytosol] + H+ [cytosol] + AMP [cytosol] + Tetradecenoyl-CoA [cytosol]. fatty-acid-CoA ligase (tetradecenoate transport via vectoral Co-A coupling) (EC 6.2.1.3), no gene assigned.
- ATP [cytosol] + CoA [cytosol] + H+ [extracellular space] + Palmitate [extracellular space] -> PPi [cytosol] + 2 H+ [cytosol] + AMP [cytosol] + Palmitoyl-CoA [cytosol]. fatty-acid-CoA ligase (hexadecanoate transport via vectoral Co-A coupling) (EC 6.2.1.3), no gene assigned.
- ATP [cytosol] + CoA [cytosol] + H+ [extracellular space] + hexadecenoate [extracellular space] -> PPi [cytosol] + H+ [cytosol] + AMP [cytosol] + Hexadecenoyl-CoA [cytosol]. fatty-acid-CoA ligase (hexadecenoate transport via vectoral Co-A coupling) (EC 6.2.1.3), no gene assigned.
- ATP [cytosol] + CoA [cytosol] + H+ [extracellular space] + ocdca [extracellular space] -> PPi [cytosol] + 2 H+ [cytosol] + AMP [cytosol] + strcoa [cytosol]. fatty-acid-CoA ligase (octadecanoate transport via vectoral Co-A coupling) (EC 6.2.1.3), no gene assigned.
- ATP [cytosol] + CoA [cytosol] + H+ [extracellular space] + octadecenoate [extracellular space] -> PPi [cytosol] + H+ [cytosol] + AMP [cytosol] + Octadecenoyl-CoA [cytosol]. fatty-acid-CoA ligase (octadecenoate transport via vectoral Co-A coupling) (EC 6.2.1.3), no gene assigned.
- ATP [cytosol] + CoA [cytosol] + H+ [extracellular space] + Hexanoate [extracellular space] -> PPi [cytosol] + 2 H+ [cytosol] + AMP [cytosol] + Hexanoyl-CoA [cytosol]. fatty-acid-CoA ligase (hexanoate transport via vectoral Co-A coupling) (EC 6.2.1.3), no gene assigned.
- ATP [cytosol] + CoA [cytosol] + H+ [extracellular space] + octanoate [extracellular space] -> PPi [cytosol] + 2 H+ [cytosol] + AMP [cytosol] + Octanoyl-CoA [cytosol]. fatty-acid-CoA ligase (octanoate transport via vectoral Co-A coupling) (EC 6.2.1.3), no gene assigned.
- ATP + CoA + octadecynoate -> PPi + AMP + Octadecynoyl-CoA in the cytosol. fatty-acid--CoA ligase (octadecynoate) (EC 6.2.1.3), no gene assigned.
- ATP + CoA + ocdca -> PPi + H+ + AMP + strcoa in the cytosol. acyl-coenzyme A ligase (EC 6.2.1.3), no gene assigned. MetaNetX MNXR99164.
- ATP + CoA + ddca -> PPi + H+ + AMP + Lauroyl-CoA in the cytosol. acyl-coenzyme A ligase (EC 6.2.1.3), no gene assigned. MetaNetX MNXR120051.
- ATP + CoA + Decanoate -> PPi + H+ + AMP + Decanoyl-CoA in the cytosol. fatty-acid--CoA ligase (decanoate), peroxisomal (EC 6.2.1.3), no gene assigned. MetaNetX MNXR118203.
- H2O + NAD + octanal <-> 2 H+ + NADH + octanoate in the cytosol. 1-octanal dehydrogenase (NAD+) (EC 1.2.1.3, 1.1.1.70), encoded by WP_022638376.1. MetaNetX MNXR95760.
- ATP + CoA + octanoate -> PPi + H+ + AMP + Octanoyl-CoA in the cytosol. octanoyl-CoA ligase (EC 6.2.1.3), no gene assigned. MetaNetX MNXR99205.
- H2O + NAD + 1-Octanal <-> 2 H+ + NADH + octanoate in the cytosol. fatty aldehyde dehydrogenase (EC 1.2.1.3, 1.1.1.70), encoded by WP_022638376.1.
- ATP + CoA + Fatty acid (Iso-C16:1) <-> PPi + H+ + AMP + Iso-C16:1 CoA in the cytosol. fatty-acid--CoA ligase (Iso-C16:1) (EC 6.2.1.3), no gene assigned.
- ATP + CoA + Fatty acid (Anteiso-C17:1) <-> PPi + H+ + AMP + Anteiso-C17:1 CoA in the cytosol. fatty-acid--CoA ligase (anteiso-C17:1) (EC 6.2.1.3), no gene assigned.
- ATP + CoA + Fatty acid (Iso-C17:1) <-> PPi + H+ + AMP + Iso-C17:1 CoA in the cytosol. fatty-acid--CoA ligase (Iso-C17:1) (EC 6.2.1.3), no gene assigned.
- ATP + CoA + fa1 -> PPi + AMP + Iso-C14:0 CoA in the cytosol. fatty-acid--CoA ligase (Iso-C14:0) (EC 6.2.1.3), no gene assigned.
- ATP + CoA + fa4 -> PPi + AMP + Anteiso-C15:0 CoA in the cytosol. fatty-acid--CoA ligase (anteiso-C15:0) (EC 6.2.1.3), no gene assigned.
- ATP + CoA + fa3 -> PPi + AMP + Iso-C15:0 CoA in the cytosol. fatty-acid--CoA ligase (Iso-C15:0) (EC 6.2.1.3), no gene assigned.
- ATP + CoA + fa6 -> PPi + AMP + Iso-C16:0 CoA in the cytosol. fatty-acid--CoA ligase (Iso-C16:0) (EC 6.2.1.3), no gene assigned.
- ATP + CoA + fa11 -> PPi + AMP + Iso-C17:0 CoA in the cytosol. fatty-acid--CoA ligase (Iso-C17:0) (EC 6.2.1.3), no gene assigned.
- ATP + CoA + Oleate -> PPi + H+ + AMP + cis-octadec-9-enoyl-coa in the cytosol. acyl coa transferase (c18:1(c9)) (EC 6.2.1.3), no gene assigned. MetaNetX MNXR122919.
- H2O + NAD + 3-Butyn-1-al <-> 2 H+ + NADH + 3-Butynoate in the cytosol. 3-Butyn-1-al:NAD+ oxidoreductase (EC 1.2.1.3, 1.1.1.70), encoded by WP_022638376.1.

Genes: WP_003642338.1, WP_022638376.1, WP_013355875.1, WP_003640711.1, WP_003641660.1